Sulfur cycle - Staphylococcus lloydii
KEGG pathway sllo01320
Organism: Staphylococcus lloydii (Prokaryotes > Bacteria > Bacilli > Staphylococcus)
Derived from the reference map by orthology, which does not show that the pathway is active here.
Class: Pathway map

Assimilatory sulfate reduction, sulfate => H2S (module M00176, complete in this genome):
(1) Sulfate => Adenylyl sulfate. ATP + Sulfate <=> Diphosphate + Adenylyl sulfate (R00529, EC 2.7.7.4). Catalysed by sulfate adenylyltransferase: sat (ISP08_01695).
(2) Adenylyl sulfate => 3'-Phosphoadenylyl sulfate. ATP + Adenylyl sulfate <=> ADP + 3'-Phosphoadenylyl sulfate (R00509, EC 2.7.1.25). Catalysed by adenylylsulfate kinase: cysC (ISP08_01700).
(3) 3'-Phosphoadenylyl sulfate => Sulfite. Thioredoxin + 3'-Phosphoadenylyl sulfate <=> Thioredoxin disulfide + Sulfite + Adenosine 3',5'-bisphosphate (R02021, EC 1.8.4.8). Catalysed by phosphoadenosine phosphosulfate reductase: ISP08_01660.
(4) Sulfite => Hydrogen sulfide. Hydrogen sulfide + 3 NADP+ + 3 H2O <=> Sulfite + 3 NADPH + 3 H+ (R00858, EC 1.8.1.2). Catalysed by sulfite reductase (NADPH) flavoprotein alpha-component: ISP08_01665; sulfite reductase (NADPH) hemoprotein beta-component: ISP08_01670.

Further reactions:
- Hydrogen sulfide => L-Cysteine. O-Acetyl-L-serine + Hydrogen sulfide <=> L-Cysteine + Acetate (R00897, EC 2.5.1.47). Catalysed by cysteine synthase: cysK (ISP08_11370).

Modules complete in this genome:
- Cysteine biosynthesis, serine => cysteine (M00021)
- Assimilatory sulfate reduction, sulfate => H2S (M00176)
